# Folate transport and metabolism - Rhodopseudomonas palustris TIE-1
KEGG pathway rpt04981
Organism: Rhodopseudomonas palustris TIE-1 (Prokaryotes > Bacteria > Alphaproteobacteria > Rhodopseudomonas)
Genes are placed on KEGG's reference pathway by orthology. The organism may not use every step.
Class: Organismal Systems > Digestive system

Genes
* Rpal_4946: 5-formyltetrahydrofolate cyclo-ligase [K01934; EC 6.3.3.2]
* Rpal_4006: Dihydrofolate reductase [K00287; EC 1.5.1.3]
* Rpal_3004: Glycine hydroxymethyltransferase [K00600; EC 2.1.2.1]
* Rpal_3135: Glycine hydroxymethyltransferase [K00600; EC 2.1.2.1]
* Rpal_4007: Thymidylate synthase [K00560; EC 2.1.1.45]
* Rpal_4224: methionine synthase [K00548; EC 2.1.1.13]
